# Viral life cycle - HIV-1 - Flagellimonas sp. MMG031
KEGG pathway fld03250
Organism: Flagellimonas sp. MMG031 (Prokaryotes > Bacteria > Bacteroidota > Flagellimonas)
Derived from the reference map by orthology, which does not show that the pathway is active here.
Only part of this genome's gene assignments is listed here.
Class: Genetic Information Processing > Information processing in viruses

Genes
* ABNE31_10735: peptidylprolyl isomerase [K03767; EC 5.2.1.8]
